Lysine metabolism in Bacillus cereus B5 2
Subsystem of AGORA2 Bacillus cereus B5 2, a genome-scale metabolic model of Bacillus cereus B5 2, version 2.01. It holds 16 reactions and 25 genes.

1. Lysine biosynthesis AAA pathway 2/AcetylCoA to Lysine (ACCOALYS2)
   N2-Acetyl-L-aminoadipyl-delta-phosphate + NADPH → N2-Acetyl-L-aminoadipate semialdehyde + NADP+ + phosphate  (cytosol)
   Genes: KQ3_RS17725 or WP_000414854.1
   MetaNetX MNXR22677

2. N2-(D-1-carboxylethyl)-L-lysine:NADP+ oxidoreductase (L-lysine-forming) (CELYSOR)
   H2O + Lysopine + NADP+ ⇌ H+ + L-lysine + NADPH + Pyruvate  (cytosol)
   Genes: WP_016089629.1 or WP_016086375.1 or KQ3_RS27345 or KQ3_RS19520 or KQ3_RS13345 or WP_016087390.1

3. Lysine 2,3-aminomutase (EC 5.4.3.2) (LYSAM)
   L-lysine ⇌ (3S)-3,6-Diaminohexanoate  (cytosol)
   Genes: KQ3_RS09910
   MetaNetX MNXR3345

4. lysine decarboxylase (LYSDC), EC 4.1.1.18
   H+ + L-lysine → 1,5-Diaminopentane + CO2  (cytosol)
   Genes: WP_016086524.1 or KQ3_RS18605 or WP_016085320.1
   MetaNetX MNXR3346

5. L-lysine:oxygen 6-oxidoreductase (deaminating) (LYSOR)
   H2O + L-lysine + O2 → L-allysine + Hydrogen peroxide + Ammonium  (cytosol)
   Genes: KQ3_RS12550

6. 4-hydroxy-tetrahydrodipicolinate synthase (4HTHDS)
   L-Aspartate 4-semialdehyde + Pyruvate ⇌ 4-hydroxy-tetrahydrodipicolinate + H2O + H+  (cytosol)
   Genes: 1085389.3.4281.peg

7. 4-hydroxy-tetrahydrodipicolinate reductase (4HTHDR)
   4-hydroxy-tetrahydrodipicolinate + H+ + NADH ⇌ H2O + NAD+ + 2,3,4,5-Tetrahydrodipicolinate  (cytosol)
   Genes: 1085389.3.1968.peg

8. L,L-diaminopimelate aminotransferase (irreversible) (26DAPLLATi)
   L-glutamate + H2O + H+ + 2,3,4,5-Tetrahydrodipicolinate → LL-2,6-Diaminoheptanedioate + 2-Oxoglutarate  (cytosol)
   Genes: 1085389.3.4478.peg

9. diaminopimelate epimerase (DAPE), EC 5.1.1.7
   LL-2,6-Diaminoheptanedioate ⇌ meso-2,6-Diaminoheptanedioate  (cytosol)
   Genes: KQ3_RS23635 or WP_016136910.1
   MetaNetX MNXR1432

10. diaminopimelate decarboxylase (DAPDC), EC 4.1.1.20
   meso-2,6-Diaminoheptanedioate + H+ → CO2 + L-lysine  (cytosol)
   Genes: 1085389.3.3474_21.peg
   MetaNetX MNXR1430

11. Acetyl-L,L-diaminopimelate aminotransferase (ACEDIPIT), EC 2.6.1.-
   2-Oxoglutarate + N6-Acetyl-LL-2,6-diaminoheptanedioate ⇌ N Acetyl L 2 amino 6 oxopimelate + L-glutamate  (cytosol)
   Genes: 1085389.3.4477.peg
   MetaNetX MNXR36038

12. D-2,6-Diaminohexanoic acid 5,6-aminomutase (DAHAM)
   D-lysine ⇌ 2,5-Diaminohexanoate  (cytosol)
   Genes: WP_016089411.1

13. N-acetyl-L,L-diaminopimelate deacetylase irreversible (DAPDAi)
   H2O + N6-Acetyl-LL-2,6-diaminoheptanedioate → LL-2,6-Diaminoheptanedioate + Acetate  (cytosol)
   Genes: 1085389.3.5462_17.peg

14. D-Lysine:2-oxocarboxylate aminotransferase (DLYSAT)
   2-Oxocarboxylate + D-lysine ⇌ 6-amino-2-oxohexanoic acid + D-Amino acid + H+  (cytosol)
   Genes: WP_016085538.1 or WP_016088052.1

15. 6-Amino-2-oxohexanoate cyclation (AOXHEXCYCL)
   6-amino-2-oxohexanoic acid ⇌ 1-piperideine-2-carboxylate + H2O  (cytosol)
   MetaNetX MNXR68367

16. rxn01421 (r0396)
   2-oxoadipate(2-) + NAD+ + Ammonium ⇌ 2-aminomuconate(2-) + H2O + H+ + NADH  (cytosol)
   Genes: WP_000259557.1

Genes: 1085389.3.4478.peg, 1085389.3.1968.peg, 1085389.3.4281.peg, KQ3_RS17725, WP_000414854.1, 1085389.3.4477.peg, WP_016089629.1, WP_016086375.1, KQ3_RS27345, KQ3_RS19520, KQ3_RS13345, WP_016087390.1, WP_016089411.1, 1085389.3.5462_17.peg, 1085389.3.3474_21.peg, KQ3_RS23635, WP_016136910.1, WP_016085538.1, WP_016088052.1, KQ3_RS09910, WP_016086524.1, KQ3_RS18605, WP_016085320.1, KQ3_RS12550, WP_000259557.1